Unassigned in Staphylococcus aureus M0077
Subsystem of AGORA2 Staphylococcus aureus M0077, a genome-scale metabolic model of Staphylococcus aureus M0077, version 2.01. It holds 5 reactions and 4 genes.

reaction | equation | compartment | EC | gene rule | PMID
r0318i: Propanoate:CoA ligase (AMP-forming) irreversible | ATP + H+ + Propionate -> Propinol adenylate + Diphosphate | cytosol | - | UG1_RS15320 | -
r0220: Propinol Adenylate:Coa Ligase (AMP-Forming) Ec:6.2.1.17 Ec:6.2.1.1 | Propinol adenylate + CoA <-> AMP + H+ + Propanoyl-CoA | cytosol | 6.2.1.17 | UG1_RS15320 | -
r0339: ATP:(R)-Glycerate 3-Phosphotransferase Ec:2.7.1.31 | ATP + D-glycerate -> 3-Phospho-D-glycerate + ADP + H+ | cytosol | 2.7.1.31 | UG1_RS05460 or UG1_RS10315 | -
r0422: Isocitrate:NADP+ Oxidoreductase (Decarboxylating) Ec:1.1.1.42 | Isocitrate + NADP+ <-> oxalatosuccinate(3-) + H+ + NADPH | cytosol | 1.1.1.42 | UG1_RS15130 | -
r0082: Oxalosuccinate:NADP+ Oxidoreductase (Decarboxylating) Ec:1.1.1.42 | oxalatosuccinate(3-) + H+ -> 2-Oxoglutarate + CO2 | cytosol | 1.1.1.42 | UG1_RS15130 | -